Transport, Outer Membrane Porin in an organism or community that the file does not name
Subsystem of SRR9274862.asm1 (Gibbons-Lab/2021_microbiome_course_data), a genome-scale metabolic model of an organism or community that the file does not name. It holds 76 reactions and 1 gene.
The model file names no subsystems; reactions are grouped by the subsystem or pathway that their identifiers have in BiGG, VMH, KEGG or MetaCyc, so a group may be only a fragment of its pathway.

reaction | equation | compartment | EC | gene rule | PMID
4-aminobutyrate transport via diffusion (extracellular to periplasm) | 4-Aminobutanoate [extracellular space] <-> 4-Aminobutanoate [periplasm] | several | - | - | -
N-Acetyl-D-glucosamine transport via diffusion (extracellular to periplasm) | N-Acetyl-D-glucosamine [extracellular space] <-> N-Acetyl-D-glucosamine [periplasm] | several | - | - | -
Adenine transport via diffusion (extracellular to periplasm) | Adenine [extracellular space] <-> Adenine [periplasm] | several | - | - | -
AEP transport via diffusion extracellular to periplasm | 2-Aminoethylphosphonate [extracellular space] <-> 2-Aminoethylphosphonate [periplasm] | several | - | - | -
Alpha-ketoglutarate transport via diffusion (extracellular to periplasm) | 2-Oxoglutarate [extracellular space] <-> 2-Oxoglutarate [periplasm] | several | - | - | -
L-alanine transport via diffusion (extracellular to periplasm) | L-Alanine [extracellular space] <-> L-Alanine [periplasm] | several | - | - | -
GlcNAc-anhMurNAc transport via diffusion (extracellular to periplasm) | N-Acetyl-D-glucosamine(anhydrous)N-Acetylmuramic acid [extracellular space] <-> N-Acetyl-D-glucosamine(anhydrous)N-Acetylmuramic acid [periplasm] | several | - | - | -
Arbutin transport via diffusion (extracellular to periplasm) | Arbutin [extracellular space] -> Arbutin [periplasm] | several | - | - | -
L-arabinose transport via diffusion (extracellular to periplasm) | L-Arabinose [extracellular space] <-> L-Arabinose [periplasm] | several | - | - | -
L-arginine transport via diffusion (extracellular to periplasm) | L-Arginine [extracellular space] <-> L-Arginine [periplasm] | several | - | - | -
L-asparagine transport via diffusion (extracellular to periplasm) | L-Asparagine [extracellular space] <-> L-Asparagine [periplasm] | several | - | - | -
Arsenite transport via diffusion (extracellular to periplasm) | Arsenite [extracellular space] <-> Arsenite [periplasm] | several | - | - | -
L-aspartate transport via diffusion (extracellular to periplasm) | L-Aspartate [extracellular space] <-> L-Aspartate [periplasm] | several | - | - | -
Beta-alanine transport via diffusion (extracellular to periplasm) | Beta-Alanine [extracellular space] <-> Beta-Alanine [periplasm] | several | - | - | -
Cadmium (Cd+2) transport via diffusion (extracellular to periplasm) | Cadmium [extracellular space] <-> Cadmium [periplasm] | several | - | - | -
Choline transport via diffusion (extracellular to periplasm) | Choline [extracellular space] <-> Choline [periplasm] | several | - | - | -
Chitobiose transport via diffusion (extracellular to periplasm) | N,N'-diacetylchitobiose [extracellular space] <-> N,N'-diacetylchitobiose [periplasm] | several | - | - | -
Cellobiose transport transport via diffusion extracellular to periplasm | Cellobiose [extracellular space] <-> Cellobiose [periplasm] | several | - | - | -
Chloride (Cl-1) transport via diffusion (extracellular to periplasm) | Chloride [extracellular space] <-> Chloride [periplasm] | several | - | - | -
Chloramphenicol transport via diffusion (extracellular to periplasm) | Chloramphenicol [extracellular space] <-> Chloramphenicol [periplasm] | several | - | - | -
CO2 transport via diffusion (extracellular to periplasm) | CO2 [extracellular space] <-> CO2 [periplasm] | several | - | none (spontaneous) | -
L-carnitine transport via diffusion (extracellular to periplasm) | L-Carnitine [extracellular space] <-> L-Carnitine [periplasm] | several | - | - | -
1,5-Diaminopentane transport via diffusion (extracellular to periplasm) | 1,5-Diaminopentane [extracellular space] <-> 1,5-Diaminopentane [periplasm] | several | - | - | -
Decanoate transport via diffusion (extracellular to periplasm) | Decanoate (n-C10:0) [extracellular space] <-> Decanoate (n-C10:0) [periplasm] | several | - | - | -
D-serine transport via diffusion (extracellular to periplasm) | D-Serine [extracellular space] <-> D-Serine [periplasm] | several | - | - | -
Ethanolamine transport via diffusion (extracellular) | Ethanolamine [extracellular space] <-> Ethanolamine [periplasm] | several | - | - | -
Iron (II) transport via diffusion (extracellular to periplasm) | Fe2+ [extracellular space] <-> Fe2+ [periplasm] | several | - | - | -
Iron (III) transport via diffusion (extracellular to periplasm) | Iron (Fe3+) [extracellular space] <-> Iron (Fe3+) [periplasm] | several | - | - | -
Glycero-3-phosphocholine transport via diffusion (extracellular to periplasm) | Sn-Glycero-3-phosphocholine [extracellular space] <-> Sn-Glycero-3-phosphocholine [periplasm] | several | - | - | -
Glycero-3-phosphoethanolamine transport via diffusion (extracellular to periplasm) | Sn-Glycero-3-phosphoethanolamine [extracellular space] <-> Sn-Glycero-3-phosphoethanolamine [periplasm] | several | - | - | -
Glycero-3-phospho-1-inositol transport via diffusion (extracellular to periplasm) | Sn-Glycero-3-phospho-1-inositol [extracellular space] <-> Sn-Glycero-3-phospho-1-inositol [periplasm] | several | - | - | -
Glycerophosphserine transport via diffusion (extracellular to periplasm) | Glycerophosphoserine [extracellular space] <-> Glycerophosphoserine [periplasm] | several | - | - | -
D-galactose transport via diffusion (extracellular to periplasm) | D-Galactose [extracellular space] <-> D-Galactose [periplasm] | several | - | - | -
L-glutamine transport via diffusion (extracellular to periplasm) | L-Glutamine [extracellular space] <-> L-Glutamine [periplasm] | several | - | - | -
Glycine betaine transport via diffusion (extracellular to periplasm) | Glycine betaine [extracellular space] <-> Glycine betaine [periplasm] | several | - | - | -
H2O transport via diffusion (extracellular to periplasm) | H2O [extracellular space] <-> H2O [periplasm] | several | - | none (spontaneous) | -
L-histidine transport via diffusion (extracellular to periplasm) | L-Histidine [extracellular space] <-> L-Histidine [periplasm] | several | - | - | -
L-homoserine transport via diffusion (extracellular to periplasm) | L-Homoserine [extracellular space] <-> L-Homoserine [periplasm] | several | - | - | -
Hexanoate transport via diffusion (extracellular to periplasm) | Hexanoate (n-C6:0) [extracellular space] <-> Hexanoate (n-C6:0) [periplasm] | several | - | - | -
Citrate transport via diffusion extracellular to periplasm | Isocitrate [extracellular space] <-> Isocitrate [periplasm] | several | - | - | -
L-alanyl-L-glutamate transport via diffusion (extracellular to periplasm) | L-alanine-L-glutamate [extracellular space] <-> L-alanine-L-glutamate [periplasm] | several | - | - | -
Lactose transport via diffusion (extracellular to periplasm) | Lactose [extracellular space] <-> Lactose [periplasm] | several | - | - | -
L-lysine transport via diffusion (extracellular to periplasm) | L-Lysine [extracellular space] <-> L-Lysine [periplasm] | several | - | - | -
D-mannose transport via diffusion (extracellular to periplasm) | D-Mannose [extracellular space] <-> D-Mannose [periplasm] | several | - | - | -
Methanol transport via diffusion (extracellular to periplasm) | Methanol [extracellular space] <-> Methanol [periplasm] | several | - | none (spontaneous) | -
D-methionine transport via diffusion (extracellular to periplasm) | D-Methionine [extracellular space] <-> D-Methionine [periplasm] | several | - | - | -
Magnesium (Mg+2) transport via diffusion (extracellular to periplasm) | Magnesium [extracellular space] <-> Magnesium [periplasm] | several | - | - | -
S-methyl-L-methionine transport via diffusion (extracellular to periplasm) | S-Methyl-L-methionine [extracellular space] <-> S-Methyl-L-methionine [periplasm] | several | - | - | -
Ammonia transport via diffusion (extracellular to periplasm) | Ammonium [extracellular space] <-> Ammonium [periplasm] | several | - | none (spontaneous) | -
Nitrite transport via diffusion (extracellular to periplasm) | Nitrite [extracellular space] <-> Nitrite [periplasm] | several | - | - | -
Nitrate transport via diffusion (extracellular to periplasm) | Nitrate [extracellular space] <-> Nitrate [periplasm] | several | - | - | -
Oxygen transport via diffusion (extracellular to periplasm) | O2 [extracellular space] <-> O2 [periplasm] | several | - | none (spontaneous) | -
Octanoate transport via diffusion (extracellular to periplasm) | Octanoate (n-C8:0) [extracellular space] <-> Octanoate (n-C8:0) [periplasm] | several | - | - | -
Ornithine transport via diffusion (extracellular to periplasm) | Ornithine [extracellular space] <-> Ornithine [periplasm] | several | - | - | -
Phenethylacetaldehyde transport via diffusion (extracellular to periplasm) | Phenylacetaldehyde [extracellular space] <-> Phenylacetaldehyde [periplasm] | several | - | - | -
Phenethylamine transport via diffusion (extracellular to periplasm) | Phenethylamine [extracellular space] <-> Phenethylamine [periplasm] | several | - | - | -
L-phenylalanine transport via diffusion (extracellular to periplasm) | L-Phenylalanine [extracellular space] <-> L-Phenylalanine [periplasm] | several | - | - | -
Propionate transport via diffusion | Propionate (n-C3:0) [extracellular space] <-> Propionate (n-C3:0) [periplasm] | several | - | - | -
L-proline transport via diffusion (extracellular to periplasm) | L-Proline [extracellular space] <-> L-Proline [periplasm] | several | - | - | -
Putrescine transport via diffusion (extracellular to periplasm) | Putrescine [extracellular space] <-> Putrescine [periplasm] | several | - | - | -
Raffinose transport transport via diffusion extracellular to periplasm | Raffinose [extracellular space] <-> Raffinose [periplasm] | several | - | - | -
Ribose transport via diffusion (extracellular to periplasm) | D-Ribose [extracellular space] <-> D-Ribose [periplasm] | several | - | - | -
Selenate transport via diffusion (extracellular to periplasm) | Selenate [extracellular space] <-> Selenate [periplasm] | several | - | - | -
Shikimate transport via diffusion (extracellular to periplasm) | Shikimate [extracellular space] <-> Shikimate [periplasm] | several | - | - | -
Selenite transport via diffusion (extracellular to periplasm) | Selenite [extracellular space] <-> Selenite [periplasm] | several | - | - | -
Sulfite transport via diffusion (extracellular to periplasm) | Sulfite [extracellular space] <-> Sulfite [periplasm] | several | - | - | -
Sulfate transport via diffusion (extracellular to periplasm) | Sulfate [extracellular space] <-> Sulfate [periplasm] | several | - | - | -
Sucrose transport transport via diffusion (extracellular to periplasm) | Sucrose [extracellular space] <-> Sucrose [periplasm] | several | - | - | -
Sucrose transport via permease | Sucrose [periplasm] -> Sucrose [cytosol] | several | - | k141_30_63 | -
Tetrathionate transport via diffusion extracellular to periplasm | Tetrathionate [extracellular space] <-> Tetrathionate [periplasm] | several | - | - | -
Trehalose transport via diffusion (extracellular to periplasm) | Trehalose [extracellular space] <-> Trehalose [periplasm] | several | - | - | -
L-tryptophan transport via diffusion (extracellular to periplasm) | L-Tryptophan [extracellular space] <-> L-Tryptophan [periplasm] | several | - | - | -
L-tyrosine transport via diffusion (extracellular to periplasm) | L-Tyrosine [extracellular space] <-> L-Tyrosine [periplasm] | several | - | - | -
Uric acid transport | Urate [extracellular space] <-> Urate [periplasm] | several | - | - | -
Uracil transport via diffusion (extracellular to periplasm) | Uracil [extracellular space] <-> Uracil [periplasm] | several | - | - | -
D-xylose transport via diffusion (extracellular to periplasm) | D-Xylose [extracellular space] <-> D-Xylose [periplasm] | several | - | - | -